One subsystem of temp_beforeGIMME (diCenzo-Lab/011_2023_Soybean_FBA), a genome-scale metabolic model of an organism or community that the file does not name: 9 reactions and 17 genes.
The model file names no subsystems; reactions are grouped by the subsystem or pathway that their identifiers have in BiGG, VMH, KEGG or MetaCyc, so a group may be only a fragment of its pathway.

- Bacteroid_accoa + Bacteroid_hom__L => Bacteroid_achms + Bacteroid_coa in the cytosol. Bacteroid_HSAT, encoded by Bacteroid_bll7862 or Bacteroid_blr1399 or Bacteroid_blr6677.
- Bacteroid_accoa + Bacteroid_ser__L <=> Bacteroid_acser + Bacteroid_coa in the cytosol. Bacteroid_SERATi, encoded by Bacteroid_bll5586 or Bacteroid_bll7158 or Bacteroid_blr2371.
- Bacteroid_acser + Bacteroid_h2s => Bacteroid_ac + Bacteroid_cys__L + Bacteroid_h in the cytosol. Bacteroid_CYSS, encoded by Bacteroid_bll0236 or Bacteroid_bll4453 or Bacteroid_bll4682.
- Bacteroid_atp + Bacteroid_h + Bacteroid_so4 => Bacteroid_aps + Bacteroid_ppi in the cytosol. Bacteroid_SADT, encoded by Bacteroid_bll1475 and Bacteroid_bll1476.
- Bacteroid_aps + Bacteroid_atp => Bacteroid_adp + Bacteroid_h + Bacteroid_paps in the cytosol. Bacteroid_ADSK, encoded by Bacteroid_bll1475.
- 5 Bacteroid_h + 3 Bacteroid_nadph + Bacteroid_so3 <=> 3 Bacteroid_h2o + Bacteroid_h2s + 3 Bacteroid_nadp in the cytosol. Bacteroid_SULR, encoded by (Bacteroid_bll4570 or Bacteroid_bll7967) and Bacteroid_blr1479.
- Bacteroid_h2o + Bacteroid_pap => Bacteroid_amp + Bacteroid_pi in the cytosol. Bacteroid_BPNT, no gene assigned.
- Bacteroid_paps + Bacteroid_trdrd => 2 Bacteroid_h + Bacteroid_pap + Bacteroid_so3 + Bacteroid_trdox in the cytosol. Bacteroid_PASR, encoded by Bacteroid_blr1481.
- Bacteroid_hom__L + Bacteroid_succoa => Bacteroid_coa + Bacteroid_suchms in the cytosol. Bacteroid_HSST, encoded by Bacteroid_bll0244 or Bacteroid_bll6280.

Genes: Bacteroid_bll1475, Bacteroid_bll0236, Bacteroid_bll4453, Bacteroid_bll4682, Bacteroid_bll7862, Bacteroid_blr1399, Bacteroid_blr6677, Bacteroid_bll0244, Bacteroid_bll6280, Bacteroid_blr1481, Bacteroid_bll1476, Bacteroid_bll5586, Bacteroid_bll7158, Bacteroid_blr2371, Bacteroid_bll4570, Bacteroid_bll7967, Bacteroid_blr1479

Subsystem: bja00920